Pathway: Oxidative phosphorylation - Nocardioides sp. QY071
KEGG pathway nocq00190
Organism: Nocardioides sp. QY071 (Prokaryotes > Bacteria > Actinomycetota > Nocardioides)
Genes are placed on KEGG's reference pathway by orthology. The organism may not use every step.
Only part of this genome's gene assignments is listed here.
Class: Metabolism > Energy metabolism

Reactions:
- Succinate + Quinone => Fumarate + Hydroquinone. Quinone + Succinate <=> Hydroquinone + Fumarate (R02164, EC 1.3.5.1). Catalysed by succinate dehydrogenase flavoprotein subunit: QI633_05570.
- Ubiquinone + NADH + H+ => Ubiquinol + NAD+. Ubiquinone + NADH + H+ + 4 H+ <=> Ubiquinol + NAD+ + 4 H+ (R11945, EC 7.1.1.2). Catalysed by NADH-quinone oxidoreductase subunit E: nuoE (QI633_02665); NADH-quinone oxidoreductase subunit F: nuoF (QI633_02670); NADH-quinone oxidoreductase subunit H: nuoH (QI633_02680); NADH-quinone oxidoreductase subunit I: nuoI (QI633_02685); NADH-quinone oxidoreductase subunit K: nuoK (QI633_02695); NADH-quinone oxidoreductase subunit L: nuoL (QI633_02700); NADH-quinone oxidoreductase subunit M: QI633_02705; NADH-quinone oxidoreductase subunit N: nuoN (QI633_02710).

Other genes on the map:
- QI633_12145: cytochrome ubiquinol oxidase subunit I [K00425; EC 7.1.1.7]
- atpB (QI633_16350): F-type H+-transporting ATPase subunit a [K02108]
- atpE (QI633_16345): F-type H+-transporting ATPase subunit c [K02110]
- atpA (QI633_16330): F-type H+/Na+-transporting ATPase subunit alpha [K02111; EC 7.1.2.2, 7.2.2.1]
- atpD (QI633_16320): F-type H+/Na+-transporting ATPase subunit beta [K02112; EC 7.1.2.2, 7.2.2.1]
- ctaD (QI633_15885): cytochrome c oxidase subunit I [K02274; EC 7.1.1.9]
- coxB (QI633_15890): cytochrome c oxidase subunit II [K02275; EC 7.1.1.9]

Modules complete in this genome:
- NADH:quinone oxidoreductase, prokaryotes (M00144)
- Cytochrome c oxidase, prokaryotes (M00155)
- F-type ATPase, prokaryotes and chloroplasts (M00157)
